Tepidimicrobiaceae_MAG_01_testmultiplegenomes (TheMEMOLab/SalmonMicrobialGenomeAtlas_SMGA): Cysteine and methionine metabolism
Organism: an organism or community that the file does not name
9 reactions and 13 genes.
The model file names no subsystems; reactions are grouped by the subsystem or pathway that their identifiers have in BiGG, VMH, KEGG or MetaCyc, so a group may be only a fragment of its pathway.

- H2O + S-Adenosyl-L-homocysteine => Adenosine + L-Homocysteine in the cytosol. S Adenosyl L homocysteine hydrolase (EC 3.3.1.1), encoded by unknown gene.
- L-Homocysteine + 5-Methyltetrahydrofolate <=> L-Methionine + 5,6,7,8-Tetrahydrofolate in the cytosol. 5 Methyltetrahydrofolate L homocysteine S methyltransferase (EC 2.1.1.13), encoded by Tepidimicrobiaceae_MAG_01__testmultiplegenomes.RAST.CDS.700 or Tepidimicrobiaceae_MAG_01__testmultiplegenomes.RAST.CDS.699.
- ATP + H2O + L-Methionine => H+ + Phosphate + Diphosphate + S-Adenosyl-L-methionine in the cytosol. ATP L methionine S adenosyltransferase (EC 2.5.1.6), encoded by Tepidimicrobiaceae_MAG_01__testmultiplegenomes.RAST.CDS.1507.
- H+ + S-Adenosyl-L-methionine => CO2 + S-Adenosylmethioninamine in the cytosol. S adenosyl L methionine carboxy lyase 5 deoxy 5 adenosyl3 aminopropylmethylsulfonium forming (EC 4.1.1.50), encoded by Tepidimicrobiaceae_MAG_01__testmultiplegenomes.RAST.CDS.37 or Tepidimicrobiaceae_MAG_01__testmultiplegenomes.RAST.CDS.282.
- S-Adenosylmethioninamine + Putrescine => H+ + Spermidine + 5-Methylthioadenosine in the cytosol. S adenosylmethioninamine putrescine 3 aminopropyltransferase (EC 2.5.1.16), encoded by Tepidimicrobiaceae_MAG_01__testmultiplegenomes.RAST.CDS.281 or Tepidimicrobiaceae_MAG_01__testmultiplegenomes.RAST.CDS.821.
- H2O + L-Methionine + Oxidized thioredoxin <=> Reduced thioredoxin + L-Methionine Sulfoxide in the cytosol. L methionine oxidized thioredoxin S oxidoreductase (EC 1.8.4.13, 1.8.4.14), encoded by Tepidimicrobiaceae_MAG_01__testmultiplegenomes.RAST.CDS.1799 or Tepidimicrobiaceae_MAG_01__testmultiplegenomes.RAST.CDS.1069.
- Acetyl-CoA + L-Serine => CoA + O-Acetyl-L-serine in the cytosol. acetyl CoA L serine O acetyltransferase (EC 2.3.1.30), encoded by Tepidimicrobiaceae_MAG_01__testmultiplegenomes.RAST.CDS.1349.
- O-Acetyl-L-serine + Hydrogen sulfide => Acetate + L-Cysteine in the cytosol. O3 acetyl L serine hydrogen sulfide 2 amino 2 carboxyethyltransferase (EC 2.5.1.47, 2.5.1.65), encoded by Tepidimicrobiaceae_MAG_01__testmultiplegenomes.RAST.CDS.1350.
- 2-Oxoglutarate + L-Cysteine <=> L-Glutamate + Mercaptopyruvate in the cytosol. L Cysteine 2 oxoglutarate aminotransferase (EC 2.6.1.1, 2.6.1.3), encoded by Tepidimicrobiaceae_MAG_01__testmultiplegenomes.RAST.CDS.1900 or Tepidimicrobiaceae_MAG_01__testmultiplegenomes.RAST.CDS.1410.

Genes: Tepidimicrobiaceae_MAG_01__testmultiplegenomes.RAST.CDS.1507, Tepidimicrobiaceae_MAG_01__testmultiplegenomes.RAST.CDS.37, Tepidimicrobiaceae_MAG_01__testmultiplegenomes.RAST.CDS.282, Tepidimicrobiaceae_MAG_01__testmultiplegenomes.RAST.CDS.1349, Tepidimicrobiaceae_MAG_01__testmultiplegenomes.RAST.CDS.1900, Tepidimicrobiaceae_MAG_01__testmultiplegenomes.RAST.CDS.1410, Tepidimicrobiaceae_MAG_01__testmultiplegenomes.RAST.CDS.1350, Tepidimicrobiaceae_MAG_01__testmultiplegenomes.RAST.CDS.700, Tepidimicrobiaceae_MAG_01__testmultiplegenomes.RAST.CDS.699, Tepidimicrobiaceae_MAG_01__testmultiplegenomes.RAST.CDS.281, Tepidimicrobiaceae_MAG_01__testmultiplegenomes.RAST.CDS.821, Tepidimicrobiaceae_MAG_01__testmultiplegenomes.RAST.CDS.1799, Tepidimicrobiaceae_MAG_01__testmultiplegenomes.RAST.CDS.1069